Leptolyngbya_sp.O-77 (paromita98/RECONSTRUCTION-OF-GENOME-SCALE-METABOLIC-MODEL): L-lysine degradation I
Organism: an organism or community that the file does not name
7 reactions and 11 genes.

1. 3-aminopropanal:NAD+ oxidoreductase, EC 1.2.1.5
   2 H+ + NADH + beta-Alanine <-> H2O + NAD + 3-Aminopropanal  (cytosol)
   Genes: NZ_AP017367_1_1610147_1608759 or NZ_AP017367_1_2937653_2939086 or NZ_AP017367_1_3377051_3378466 or NZ_AP017367_1_3406301_3404772 or NZ_AP017367_1_834844_833453

2. putrescine:2-oxoglutarate aminotransferase, EC 2.6.1.82
   2-Oxoglutarate + Putrescine -> L-Glutamate + 4-Aminobutanal  (cytosol)
   Genes: NZ_AP017367_1_4855009_4853891

3. 5-Aminopentanoate:2-oxoglutarate aminotransferase, EC 2.6.1.48
   2-Oxoglutarate + 5-Aminopentanoate <-> L-Glutamate + 5-Oxopentanoate  (cytosol)
   Genes: NZ_AP017367_1_4855117_4853894

4. glutarate-semialdehyde:NAD+ oxidoreductase, EC 1.2.1.20
   H2O + NAD + 5-Oxopentanoate <-> 2 H+ + NADH + Glutarate  (cytosol)
   Genes: NZ_AP017367_1_1610147_1608759 or NZ_AP017367_1_2937659_2939098 or NZ_AP017367_1_3377045_3378466 or NZ_AP017367_1_3406301_3404772 or NZ_AP017367_1_834856_833459

5. 4-aminobutanal:NAD+ 1-oxidoreductase, EC 1.2.1.19, 1.5.1.35
   H2O + NAD + 4-Aminobutanal -> 2 H+ + NADH + GABA  (cytosol)
   Genes: NZ_AP017367_1_1610147_1608759 or NZ_AP017367_1_2937653_2939086 or NZ_AP017367_1_3377048_3378463 or NZ_AP017367_1_3406301_3404772 or NZ_AP017367_1_834844_833453

6. rxn05118, EC 2.6.1.82
   4-Aminobutanal <-> H2O + 1-Pyrroline  (cytosol)
   Genes: NZ_AP017367_1_4855009_4853891

7. 1-pyrroline dehydrogenase, EC 1.2.1.19, 1.5.1.35
   2 H2O + NAD + 1-Pyrroline -> 2 H+ + NADH + GABA  (cytosol)
   Genes: NZ_AP017367_1_3377045_3378466 or NZ_AP017367_1_834844_833453